Folate Biosynthesis in Shewanella frigidimarina NCIMB 400
Subsystem of Shewanella_frigidimarina_NCIMB_400_SEED_model (yw595/SEED), a genome-scale metabolic model of Shewanella frigidimarina NCIMB 400. It holds 19 reactions and 15 genes.

- Dihydroneopterin ⇌ Glycolaldehyde + 6-hydroxymethyl dihydropterin in the cytosol. 2-Amino-4-hydroxy-6-(D-erythro-1,2,3-trihydroxypropyl)-7,8- (EC 4.1.2.25), encoded by peg.3105.
- ATP + 6-hydroxymethyl dihydropterin ⇌ AMP + 2-Amino-4-hydroxy-6-hydroxymethyl-7-8-dihydropteridinediphosphate in the cytosol. ATP:2-amino-4-hydroxy-6-hydroxymethyl-7,8-dihydropteridine (EC 2.7.6.3), encoded by (peg.3104) or (peg.3402).
- ABEE + 2-Amino-4-hydroxy-6-hydroxymethyl-7-8-dihydropteridinediphosphate → PPi + Dihydropteroate in the cytosol. 2-Amino-4-hydroxy-6-hydroxymethyl-7,8-dihydropteridine- (EC 2.5.1.15), encoded by peg.1024.
- ABEE + 6-hydroxymethyl dihydropterin ⇌ H2O + Dihydropteroate in the cytosol. 2-Amino-4-hydroxy-6-hydroxymethyl-7,8-dihydropteridine:4- (EC 2.5.1.15), encoded by peg.1024.
- ATP + L-Glutamate + Dihydropteroate → ADP + Phosphate + H+ + Dihydrofolate in the cytosol. 7,8-dihydropteroate:L-glutamate ligase (ADP-forming) (EC 6.3.2.17), encoded by peg.1456.
- NADP + Tetrahydrofolate ⇌ NADPH + H+ + Dihydrofolate in the cytosol. 5,6,7,8-Tetrahydrofolate:NADP+ oxidoreductase (EC 1.5.1.3), encoded by (peg.3204) or (peg.3280).
- NADP + Dihydrofolate ⇌ NADPH + H+ + Folate in the cytosol. Dihydrofolate:NADP+ oxidoreductase (EC 1.5.1.3), encoded by (peg.3204) or (peg.3280).
- H2O + dGTP → PPi + dGMP in the cytosol. 2'-Deoxyguanosine 5'-triphosphate pyrophosphohydrolase (EC 3.6.1.19), encoded by peg.1092.
- H2O + Glycine + 5-10-Methylenetetrahydrofolate ⇌ L-Serine + Tetrahydrofolate in the cytosol. 5,10-Methylenetetrahydrofolate:glycine hydroxymethyltransferase (EC 2.1.2.1), encoded by peg.1075.
- ATP + L-Glutamate + Tetrahydrofolate → ADP + Phosphate + H+ + THF-L-glutamate in the cytosol. Tetrahydrofolate:L-glutamate gamma-ligase (ADP-forming) (EC 6.3.2.17), encoded by peg.1456.
- H2O + XTP → PPi + XMP in the cytosol. XTP pyrophosphohydrolase (EC 3.6.1.19), encoded by peg.1092.
- NADP + 5-10-Methylenetetrahydrofolate ⇌ NADPH + 5-10-Methenyltetrahydrofolate in the cytosol. 5,10-methylenetetrahydrofolate:NADP+ oxidoreductase (EC 1.5.1.5), encoded by peg.2706.
- L-Glutamine + Chorismate ⇌ L-Glutamate + ADC in the cytosol. chorismate:L-glutamine aminotransferase (EC 2.6.1.85), encoded by (peg.1487) or (peg.2249) or (peg.3425).
- ADC → Pyruvate + H+ + ABEE in the cytosol. 4-amino-4-deoxychorismate pyruvate-lyase (EC 4.1.3.38), encoded by peg.2337.
- H2O + dITP → PPi + dIMP in the cytosol. 2'-Deoxyinosine-5'-triphosphate pyrophosphohydrolase (EC 3.6.1.19), encoded by peg.1092.
- H2O + UTP → PPi + UMP in the cytosol. Uridine triphosphate pyrophosphohydrolase (EC 3.6.1.8), encoded by peg.1092.
- H2O + dUTP → PPi + dUMP in the cytosol. dUTP nucleotidohydrolase (EC 3.6.1.23), encoded by (peg.1092) or (peg.3969).
- H2O + GTP → PPi + GMP in the cytosol. Guanosine 5'-triphosphate pyrophosphohydrolase (EC 3.6.1.8), encoded by peg.1092.
- H2O + ITP → PPi + IMP in the cytosol. Inosine 5'-triphosphate pyrophosphohydrolase (EC 3.6.1.8), encoded by peg.1092.